One subsystem of AGORA2 Enterococcus faecalis TX0102, a genome-scale metabolic model of Enterococcus faecalis TX0102, version 2.01: 6 reactions and 15 genes.

- S-Alkyl-L-cysteine S-oxide <-> 2-aminoacrylic acid + Alkyl sulfenate in the cytosol. S-Alkyl-L-cysteine S-oxide alkyl-sulfenate-lyase, encoded by HMPREF9504_RS09460 or HMPREF9504_RS16930.
- 2 Aryl thiol + Hydroperoxide <-> H2O + alcohol + Oxidized thiol-containing reductant (R-S-S-R) in the cytosol. thiol-containing-reductant:hydroperoxide oxidoreductase, encoded by WP_002356396.1 or WP_002392708.1.
- Acetoacetate + Coenzyme M + NADP+ <-> CO2 + NADPH + 2-(2-Oxopropylthio)ethanesulfonate in the cytosol. 2-mercaptoethanesulfonate,acetoacetate:NADP+ oxidoreductase, encoded by WP_002357780.1.
- H2O + S-Methyl-3-phospho-1-thio-D-glycerate <-> H+ + S-Methyl-1-thio-D-glycerate + phosphate in the cytosol. S-Methyl-3-phospho-1-thio-D-glycerate phosphohydrolase, encoded by HMPREF9504_RS09645 or WP_002364868.1.
- H+ + NADPH + Oxidized thioredoxin <-> NADP+ + Reduced thioredoxin in the cytosol. Thioredoxin reductase (EC 1.8.1.9), encoded by WP_010717704.1 or HMPREF9504_RS09475 or HMPREF9504_RS10345.
- 2 Reduced glutathione + thiosulfate(2-) <-> Oxidized glutathione + Hydrogen sulfide + Sulfite in the cytosol. Thiosulfate thiol sulfurtransferase, encoded by HMPREF9504_RS04660 or WP_002392780.1 or HMPREF9504_RS16265 or WP_002392352.1 or WP_002356959.1.

Genes: HMPREF9504_RS09460, HMPREF9504_RS16930, WP_002356396.1, WP_002392708.1, WP_002357780.1, HMPREF9504_RS09645, WP_002364868.1, WP_010717704.1, HMPREF9504_RS09475, HMPREF9504_RS10345, HMPREF9504_RS04660, WP_002392780.1, HMPREF9504_RS16265, WP_002392352.1, WP_002356959.1

Subsystem: Sulfur metabolism